One subsystem of Published model iYL1228, a genome-scale metabolic model of Klebsiella pneumoniae subsp. pneumoniae MGH 78578: 16 reactions and 20 genes.
The model file names no subsystems; reactions are grouped by the subsystem or pathway that their identifiers have in BiGG, VMH, KEGG or MetaCyc, so a group may be only a fragment of its pathway.

- H+ + 2 Pyruvate => (S)-2-Acetolactate + CO2 in the cytoplasm. acetolactate synthase (EC 2.2.1.6), encoded by (KPN_04073 and KPN_04074) or (KPN_04268 and KPN_04267) or (KPN_00082 and KPN_00083).
- (R)-2,3-Dihydroxy-3-methylbutanoate + NADP+ <=> (S)-2-Acetolactate + H+ + NADPH in the cytoplasm. ketol-acid reductoisomerase (2,3-dihydroxy-3-methylbutanoate) (EC 1.1.1.383, 1.1.1.86), encoded by KPN_04273.
- (R)-2,3-Dihydroxy-3-methylbutanoate => 3-Methyl-2-oxobutanoate + H2O in the cytoplasm. dihydroxy-acid dehydratase (2,3-dihydroxy-3-methylbutanoate) (EC 4.2.1.9), encoded by KPN_04270.
- 3-Methyl-2-oxobutanoate + Acetyl-CoA + H2O => 3-Carboxy-3-hydroxy-4-methylpentanoate + CoA + H+ in the cytoplasm. 2-isopropylmalate synthase (EC 2.3.3.13), encoded by KPN_00080 or KPN_03016.
- 2-Isopropylmaleate + H2O <=> 3-Carboxy-3-hydroxy-4-methylpentanoate in the cytoplasm. 2-isopropylmalate hydratase (EC 4.2.1.33), encoded by KPN_00078 and KPN_00077.
- 2-Oxoglutarate + L-Valine <=> 3-Methyl-2-oxobutanoate + L-Glutamate in the cytoplasm. valine transaminase (EC 2.6.1.42, 2.6.1.6), encoded by KPN_04269.
- 2-Oxoglutarate + L-Isoleucine <=> (S)-3-Methyl-2-oxopentanoate + L-Glutamate in the cytoplasm. isoleucine transaminase (EC 2.6.1.42), encoded by KPN_04269.
- 4-Methyl-2-oxopentanoate + L-Glutamate => 2-Oxoglutarate + L-Leucine in the cytoplasm. leucine transaminase (irreversible) (EC 2.6.1.42, 2.6.1.6, 2.6.1.67), encoded by KPN_01365 or KPN_04441 or KPN_04269.
- 3-Carboxy-2-hydroxy-4-methylpentanoate + NAD+ => 3-Carboxy-4-methyl-2-oxopentanoate + H+ + NADH in the cytoplasm. 3-isopropylmalate dehydrogenase (EC 1.1.1.85), encoded by KPN_00079.
- 3-Carboxy-4-methyl-2-oxopentanoate + H+ => 4-Methyl-2-oxopentanoate + CO2 in the cytoplasm. 2-Oxo-4-methyl-3-carboxypentanoate decarboxylation (EC 1.1.1.85), encoded by KPN_00079.
- 3-Carboxy-2-hydroxy-4-methylpentanoate <=> 2-Isopropylmaleate + H2O in the cytoplasm. 3-isopropylmalate dehydratase (EC 4.2.1.33), encoded by KPN_00078 and KPN_00077.
- L-Threonine => 2-Oxobutanoate + Ammonium in the cytoplasm. L-threonine deaminase (EC 4.3.1.19), encoded by KPN_02295 or KPN_03140 or KPN_04271 or KPN_02330.
- 2-Oxobutanoate + H+ + Pyruvate => (S)-2-Aceto-2-hydroxybutanoate + CO2 in the cytoplasm. 2-aceto-2-hydroxybutanoate synthase (EC 2.2.1.6), encoded by (KPN_00082 and KPN_00083) or (KPN_04073 and KPN_04074).
- (S)-2-Aceto-2-hydroxybutanoate + H+ + NADPH <=> (R)-2,3-Dihydroxy-3-methylpentanoate + NADP+ in the cytoplasm. ketol-acid reductoisomerase (2-Acetolactate) (EC 1.1.1.86), encoded by KPN_04273.
- (R)-2,3-Dihydroxy-3-methylpentanoate => (S)-3-Methyl-2-oxopentanoate + H2O in the cytoplasm. Dihydroxy-acid dehydratase (2,3-dihydroxy-3-methylpentanoate) (EC 4.2.1.9), encoded by KPN_04270.
- 2-Oxobutanoate + Hydroxy ethyl Thiamin diphosphate => (S)-2-Aceto-2-hydroxybutanoate + Thiamine diphosphate in the cytoplasm. Isoleucine biosynthesi step i, encoded by (KPN_04267 and KPN_04268) or (KPN_00082 and KPN_00083) or (KPN_04073 and KPN_04074).

Genes: KPN_00082, KPN_00083, KPN_04073, KPN_04074, KPN_04268, KPN_04267, KPN_04270, KPN_04269, KPN_00079, KPN_00078, KPN_00077, KPN_00080, KPN_03016, KPN_04273, KPN_01365, KPN_04441, KPN_02295, KPN_03140, KPN_04271, KPN_02330

Subsystem: Valine, leucine, and isoleucine metabolism